One subsystem of AGORA2 Streptococcus pneumoniae 2061617, a genome-scale metabolic model of Streptococcus pneumoniae 2061617, version 2.01: 18 reactions and 2 genes.

reaction | equation | compartment | EC | gene rule | PMID
Hydrolysis of L-alanyl-L-aspartate | L-alanyl-L-aspartate + Water ⇌ L-alanine + L-aspartate | cytosol | 3.4.11.23 | AMCSP02_RS08470 or AMCSP02_RS04440 | -
Hydrolysis of L-alanyl-L-glutamine | L-alanyl-L-glutamine + Water ⇌ L-alanine + L-glutamine | cytosol | 3.4.11.23 | AMCSP02_RS08470 or AMCSP02_RS04440 | -
Hydrolysis of L-alanyl-L-glutamate | L-alanyl-L-glutamate + Water ⇌ L-alanine + L-glutamate | cytosol | 3.4.11.23 | AMCSP02_RS08470 or AMCSP02_RS04440 | -
Hydrolysis of L-alanylglycine | L-alanylglycine + Water ⇌ L-alanine + Glycine | cytosol | 3.4.11.23 | AMCSP02_RS08470 or AMCSP02_RS04440 | -
Hydrolysis of L-alanyl-L-histidine | L-alanyl-L-histidine + Water ⇌ L-alanine + L-histidine | cytosol | 3.4.11.23 | AMCSP02_RS08470 or AMCSP02_RS04440 | -
Hydrolysis of L-alanyl-L-leucine | L-alanyl-L-leucine + Water ⇌ L-alanine + L-leucine | cytosol | 3.4.11.23 | AMCSP02_RS08470 or AMCSP02_RS04440 | -
Hydrolysis of L-alanyl-L-threonine | L-alanyl-L-threonine + Water ⇌ L-alanine + L-threonine | cytosol | 3.4.11.23 | AMCSP02_RS08470 or AMCSP02_RS04440 | -
Hydrolysis of L-methionyl-L-alanine | Water + L-methionyl-L-alanine ⇌ L-alanine + L-methionine | cytosol | 3.4.11.23 | AMCSP02_RS08470 or AMCSP02_RS04440 | -
Hydrolysis of Glycyl-L-methionine | Glycyl-L-methionine + Water ⇌ Glycine + L-methionine | cytosol | 3.4.11.23 | AMCSP02_RS08470 or AMCSP02_RS04440 | -
Hydrolysis of Glycyl-L-asparagine | Glycyl-L-asparagine + Water ⇌ L-asparagine + Glycine | cytosol | 3.4.11.23 | AMCSP02_RS08470 or AMCSP02_RS04440 | -
Hydrolysis of Glycyl-L-aspartate | Glycyl-L-aspartate + Water ⇌ L-aspartate + Glycine | cytosol | 3.4.11.23 | AMCSP02_RS08470 or AMCSP02_RS04440 | -
Hydrolysis of Glycyl-L-glutamine | Glycyl-L-glutamine + Water ⇌ L-glutamine + Glycine | cytosol | 3.4.11.23 | AMCSP02_RS08470 or AMCSP02_RS04440 | -
Hydrolysis of Glycyl-L-glutamate | Glycyl-L-glutamate + Water ⇌ L-glutamate + Glycine | cytosol | 3.4.11.23 | AMCSP02_RS08470 or AMCSP02_RS04440 | -
Hydrolysis of Glycylleucine | Glycylleucine + Water ⇌ Glycine + L-leucine | cytosol | 3.4.11.2 | AMCSP02_RS08470 or AMCSP02_RS04440 | -
Hydrolysis of Glycylphenylalanine | Glycylphenylalanine + Water ⇌ Glycine + L-phenylalanine | cytosol | 3.4.11.2 | AMCSP02_RS08470 or AMCSP02_RS04440 | -
Hydrolysis of Prolylglycine | Glycylproline + Water ⇌ Glycine + L-proline | cytosol | 3.4.13.18 | AMCSP02_RS08470 or AMCSP02_RS04440 | -
Hydrolysis of Glycyl-L-tyrosine | Glycyl-L-tyrosine + Water ⇌ Glycine + L-tyrosine | cytosol | 3.4.11.23 | AMCSP02_RS08470 or AMCSP02_RS04440 | -
Gly-Cys aminopeptidase | Gly-Cys + Water → L-cysteine + Glycine | cytosol | - | AMCSP02_RS08470 or AMCSP02_RS04440 | -

Genes: AMCSP02_RS08470, AMCSP02_RS04440

Subsystem: Peptide metabolism